Cardiolipin Biosynthesis CL(8:0/13:0/i-21:0/25:0) (SMP0228820)

Organism: Homo sapiens
Category: Metabolite Pathway / Metabolic

Description
Cardiolipin (CL) is an important component of the inner mitochondrial membrane where it constitutes about 20% of the total lipid composition. It is essential for the optimal function of numerous enzymes that are involved in mitochondrial energy metabolism (Wikipedia). Cardiolipin biosynthesis occurs mainly in the mitochondria, but there also exists an alternative synthesis route for CDP-diacylglycerol that takes place in the endoplasmic reticulum. This second route may supplement this pathway. All membrane-localized enzymes are coloured dark green in the image. First, dihydroxyacetone phosphate (or glycerone phosphate) from glycolysis is used by the cytosolic enzyme glycerol-3-phosphate dehydrogenase [NAD(+)] to synthesize sn-glycerol 3-phosphate. Second, the mitochondrial outer membrane enzyme glycerol-3-phosphate acyltransferase esterifies an acyl-group to the sn-1 position of sn-glycerol 3-phosphate to form 1-acyl-sn-glycerol 3-phosphate (lysophosphatidic acid or LPA). Third, the enzyme 1-acyl-sn-glycerol-3-phosphate acyltransferase converts LPA into phosphatidic acid (PA or 1,2-diacyl-sn-glycerol 3-phosphate) by esterifying an acyl-group to the sn-2 position of the glycerol backbone. PA is then transferred to the inner mitochondrial membrane to continue cardiolipin synthesis. Fourth, magnesium-dependent phosphatidate cytidylyltransferase catalyzes the conversion of PA into CDP-diacylglycerol. Fifth, CDP-diacylglycerol--glycerol-3-phosphate 3-phosphatidyltransferase synthesizes phosphatidylglycerophosphate (PGP). Sixth, phosphatidylglycerophosphatase and protein-tyrosine phosphatase dephosphorylates PGP to form phosphatidylglycerol (PG). Last, cardiolipin synthase catalyzes the synthesis of cardiolipin by transferring a phosphatidyl group from a second CDP-diacylglycerol to PG. It requires a divalent metal cation cofactor.

Proteins
Glycerol-3-phosphate dehydrogenase [NAD(+)], cytoplasmic (GPD1, P21695); 1-Acyl-sn-glycerol-3-phosphate acyltransferase epsilon (AGPAT5, Q9NUQ2); Phosphatidate cytidylyltransferase 2 (CDS2, O95674); CDP-diacylglycerol--glycerol-3-phosphate 3-phosphatidyltransferase, mitochondrial (PGS1, Q32NB8); Phosphatidylglycerophosphatase and protein-tyrosine phosphatase 1 (PTPMT1, Q8WUK0); Cardiolipin synthase (CRLS1, Q9UJA2); Glycerol-3-phosphate acyltransferase

Genes in the diagram
GPAM

Metabolites
Coenzyme A; Cytidine monophosphate; Cytidine triphosphate; Dihydroxyacetone phosphate; Glycerol 3-phosphate; Hydrogen Ion; LysoPA(8:0/0:0); NAD; NADH; Octanoyl-CoA; PA(8:0/13:0); PG(16:0/16:0); Phosphate; Pyrophosphate; Tridecanoyl-CoA; Water

Reactions among these elements
1. Dihydroxyacetone phosphate + NADH => Glycerol 3-phosphate + NAD; catalyst: Glycerol-3-phosphate dehydrogenase [NAD(+)], cytoplasmic (GPD1)
2. Octanoyl-CoA + Glycerol 3-phosphate => Coenzyme A + LysoPA(8:0/0:0); catalyst: Glycerol-3-phosphate acyltransferase (GPAM)
3. LysoPA(8:0/0:0) + Tridecanoyl-CoA => Coenzyme A + PA(8:0/13:0); catalyst: 1-Acyl-sn-glycerol-3-phosphate acyltransferase epsilon

References
PMID 16678169, PMID 21173190, PMID 22409430, PMID 18238778, PMID 16460752, PMID 24549054, PMID 7772607, PMID 14702039, PMID 17974005